4 hydroxyphenylacetate catabolism in an organism or community that the file does not name
Subsystem of CHCC5614 (Chrats-Melkonian/mi_cheese), a genome-scale metabolic model of an organism or community that the file does not name. It holds 5 reactions.
The model file names no subsystems; reactions are grouped by the subsystem or pathway that their identifiers have in BiGG, VMH, KEGG or MetaCyc, so a group may be only a fragment of its pathway.

reaction | equation | compartment | EC | gene rule | PMID
2hh24dd hydratase | H2O + 2-Hydroxyhepta-2-4-dienedioate → 4-Hydroxy-2-ketopimelate | cytosol | - | - | -
4h2kpi Lyase | 4-Hydroxy-2-ketopimelate → Pyruvate + Succinic semialdehyde | cytosol | 4.1.2.52 | - | -
3 4 dihydroxyphenylacetate 2 3 dioxygenase | O2 + 3-4-Dihydroxyphenylacetate → H+ + 2-Hydroxy-5-carboxymethylmuconate-Semialdehyde | cytosol | 1.13.11.15 | - | -
4 carboxy 2 hydroxymuconate 6 semialdehyde dehydrogenase | H2O + NAD+ + 2-Hydroxy-5-carboxymethylmuconate-Semialdehyde → 2 H+ + NADH + 5-Carboxymethyl-2-hydroxymuconate | cytosol | 1.2.1.60 | - | -
5 carboxymethyl 2 hydroxymuconate delta isomerase | 5-Carboxymethyl-2-hydroxymuconate → 5-Carboxy-2-oxohept-3-enedioate | cytosol | 5.3.3.10 | - | -